EMBL GEMs Fournierella massiliensis AM2: Glycolysis / Gluconeogenesis
Organism: Fournierella massiliensis AM2
20 reactions and 28 genes.
The model file names no subsystems; reactions are grouped by the subsystem or pathway that their identifiers have in BiGG, VMH, KEGG or MetaCyc, so a group may be only a fragment of its pathway.

1. Alcohol dehydrogenase (ethanol, NADP), EC 1.1.1.1, 1.1.1.184, 1.1.1.2
   Ethanol + Nicotinamide adenine dinucleotide phosphate ⇌ Acetaldehyde + H+ + Nicotinamide adenine dinucleotide phosphate - reduced  (cytosol)
   Genes: ACESYO_RS11820

2. Glucose 6 phosphate isomerase, EC 5.3.1.9
   Beta D glucose 6 phosphate ⇌ D-Fructose 6-phosphate  (cytosol)

3. Fructose 6-phosphate aldolase, EC 4.1.2
   D-Fructose 6-phosphate ⇌ Dihydroxyacetone + Glyceraldehyde 3-phosphate  (cytosol)

4. Fructose-bisphosphate aldolase, EC 4.1.2.13
   D-Fructose 1,6-bisphosphate ⇌ Dihydroxyacetone phosphate + Glyceraldehyde 3-phosphate  (cytosol)
   Genes: fba

5. Triose-phosphate isomerase, EC 5.3.1.1
   Dihydroxyacetone phosphate ⇌ Glyceraldehyde 3-phosphate  (cytosol)
   Genes: WP_058964113.1

6. Glyceraldehyde-3-phosphate dehydrogenase, EC 1.2.1.59
   Glyceraldehyde 3-phosphate + Nicotinamide adenine dinucleotide + Phosphate ⇌ 3-Phospho-D-glyceroyl phosphate + H+ + Nicotinamide adenine dinucleotide - reduced  (cytosol)
   Genes: gap

7. Phosphoglycerate kinase, EC 2.7.2.3
   3-Phospho-D-glycerate + ATP ⇌ 3-Phospho-D-glyceroyl phosphate + ADP  (cytosol)
   Genes: ACESYO_RS01275

8. Phosphofructokinase, EC 2.7.1.11
   ATP + D-Fructose 6-phosphate → ADP + D-Fructose 1,6-bisphosphate + H+  (cytosol)
   Genes: pfkA or WP_058963561.1 or WP_058965893.1

9. Fructose-bisphosphatase, EC 3.1.3.11
   D-Fructose 1,6-bisphosphate + H2O → D-Fructose 6-phosphate + Phosphate  (cytosol)
   Genes: WP_058966674.1

10. Glucose-6-phosphate isomerase, EC 5.3.1.9
   D-Glucose 6-phosphate ⇌ D-Fructose 6-phosphate  (cytosol)
   Genes: WP_058967241.1

11. L-lactate dehydrogenase, EC 1.1.1.27
   L-Lactate + Nicotinamide adenine dinucleotide ⇌ H+ + Nicotinamide adenine dinucleotide - reduced + Pyruvate  (cytosol)
   Genes: ACESYO_RS07650

12. Phosphoglycerate mutase, EC 5.4.2.12
   D-Glycerate 2-phosphate ⇌ 3-Phospho-D-glycerate  (cytosol)
   Genes: ACESYO_RS13815 or gpmI or WP_058966025.1

13. Pyruvate kinase, EC 2.7.1.40
   ADP + H+ + Phosphoenolpyruvate → ATP + Pyruvate  (cytosol)
   Genes: pyk

14. Glucose-6-phosphate phosphatase, EC 3.1.3.9
   D-Glucose 6-phosphate + H2O → D-Glucose + Phosphate  (cytosol)
   Genes: WP_058965114.1 or WP_058965547.1

15. Hexokinase (D-glucose:ATP), EC 2.7.1.2
   ATP + D-Glucose → ADP + D-Glucose 6-phosphate + H+  (cytosol)
   Genes: WP_058962821.1 or ACESYO_RS12300

16. 1,4-alpha-glucan branching enzyme (glycogen -> bglycogen), EC 2.4.1.18
   Glycogen → Branching glycogen  (cytosol)
   Genes: WP_058963571.1

17. Glycogen phosphorylase, EC 2.4.1.1
   Branching glycogen + Phosphate → D-Glucose 1-phosphate  (cytosol)
   Genes: WP_058964147.1 or WP_058964263.1

18. Glucose-1-phosphate adenylyltransferase, EC 2.7.7.27
   ATP + D-Glucose 1-phosphate + H+ → ADPglucose + Diphosphate  (cytosol)
   Genes: glgD or ACESYO_RS05900

19. Glycogen synthase (ADPGlc), EC 2.4.1.21
   ADPglucose → ADP + Glycogen + H+  (cytosol)
   Genes: WP_058963255.1 or WP_058963568.1 or WP_082669470.1

20. Glycogen phosphorylase
   Glycogen + Phosphate → D-Glucose 1-phosphate  (cytosol)
   Genes: WP_058963571.1 or WP_058964147.1 or WP_058964263.1 or WP_058964264.1